Bacillus_thermoamylovorans (opencobra/cobratoolbox): Biotin metabolism
Organism: Caldibacillus thermoamylovorans
3 reactions and 4 genes.

1. biotin-[acetyl-CoA-carboxylase] ligase, irreversible (BACCLi)
   Diphosphate + Biotinyl-5'-AMP → H+ + ATP + Biotin  (cytosol)
   Genes: g.239847.CDS.2736

2. biotin-carboxyl-carrier-protein:carbon-dioxide ligase (ADP-forming) (BTNCLi)
   ATP + Holocarboxylase (biotin covalent bound to Lys residue of apoC) + Bicarbonate → H+ + ADP + phosphate + Carboxybiotin-carboxyl-carrier protein  (cytosol)
   Genes: g.239847.CDS.2924 and g.239847.CDS.2736 and g.239847.CDS.2036 and g.239847.CDS.2736

3. Biotin synthase (BTS4), EC 2.8.1.6
   S-Adenosyl-L-methionine + Dethiobiotin + Sulfur → H+ + Biotin + 5-Deoxyadenosine + L-methionine  (cytosol)
   Genes: g.239847.CDS.2148

Genes: g.239847.CDS.2736, g.239847.CDS.2924, g.239847.CDS.2036, g.239847.CDS.2148